Glutamate metabolism in Mycobacterium abscessus 5S 1215
Subsystem of AGORA2 Mycobacterium abscessus 5S 1215, a genome-scale metabolic model of Mycobacterium abscessus 5S 1215, version 2.01. It holds 10 reactions and 15 genes.
Reactions are grouped by the subsystem they have in other AGORA2 strains.

1. glutamate racemase (GLUR), EC 5.1.1.3
   D-Glutamate <=> L-glutamate  (cytoplasm)
   Genes: 1001734.3.1562.peg

2. Glutamine Synthetase (GLNS), EC 6.3.1.2
   ATP + L-glutamate + Ammonium => ADP + L-glutamine + proton + hydrogenphosphate  (cytoplasm)
   Genes: 1001734.3.1165_18.peg or 1001734.3.1182_18.peg

3. L-Glutamate:NADP+ oxidoreductase (transaminating) (GLUOX), EC 1.4.1.13
   2 L-glutamate + Nicotinamide adenine dinucleotide phosphate <=> 2-Oxoglutarate + L-glutamine + proton + Nicotinamide adenine dinucleotide phosphate - reduced  (cytoplasm)
   Genes: HJ84_RS04415 and (HJ84_RS04420 or HJ84_RS20055)

4. 4-aminobutyrate transaminase (ABTA), EC 2.6.1.19
   4-Aminobutanoate + 2-Oxoglutarate => L-glutamate + Succinic semialdehyde  (cytoplasm)
   Genes: HJ84_RS08105 or HJ84_RS00250

5. Glutamate Decarboxylase (GLUDC), EC 4.1.1.15
   L-glutamate + proton => 4-Aminobutanoate + Carbon dioxide  (cytoplasm)
   Genes: HJ84_RS10395

6. glutamate dehydrogenase (NAD) (GLUDxi), EC 1.4.1.4
   L-glutamate + Water + Nicotinamide adenine dinucleotide => 2-Oxoglutarate + proton + Nicotinamide adenine dinucleotide - reduced + Ammonium  (cytoplasm)
   Genes: 1001734.3.1466_7.peg

7. glutamate dehydrogenase (NADP) (GLUDy), EC 1.4.1.4
   L-glutamate + Water + Nicotinamide adenine dinucleotide phosphate <=> 2-Oxoglutarate + proton + Nicotinamide adenine dinucleotide phosphate - reduced + Ammonium  (cytoplasm)
   Genes: 1001734.3.3136_8.peg

8. glutamate synthase (NADH2) (GLUSx), EC 1.4.1.13
   2-Oxoglutarate + L-glutamine + proton + Nicotinamide adenine dinucleotide - reduced => 2 L-glutamate + Nicotinamide adenine dinucleotide  (cytoplasm)
   Genes: 1001734.3.1067_1.peg or 1001734.3.4310_1.peg or 1001734.3.4311_2.peg

9. 1-pyrroline-5-carboxylate dehydrogenase (P5CD), EC 1.5.1.12
   1-Pyrroline-5-carboxylate + 2 Water + Nicotinamide adenine dinucleotide => L-glutamate + proton + Nicotinamide adenine dinucleotide - reduced  (cytoplasm)
   Genes: HJ84_RS16935

10. 1-pyrroline-5-carboxylate dehydrogenase (PUTA3), EC 1.5.1.12
   L-Glutamate 5-semialdehyde + Water + Nicotinamide adenine dinucleotide => L-glutamate + 2 proton + Nicotinamide adenine dinucleotide - reduced  (cytoplasm)
   Genes: HJ84_RS16935